Phosphatidylethanolamine Biosynthesis PE(20:3(5Z,8Z,11Z)-O(14R,15S)/18:0) (SMP0127382, PW129001)

Organism: Homo sapiens
Category: Metabolic

Summary
Phosphatidylethanolamines (PE) are a class of phospholipids that incorporate a phosphoric acid headgroup into a diacylglycerol backbone. They are the second most abundant phospholipid in eukaryotic cell membranes, and contrary to phosphatidylcholine, it is concentrated with phosphatidylserine in the cell membrane's inner leaflet. In Homo sapiens, there exist two phosphatidylethanolamine biosynthesis pathways. In the visualization, all enzymes that are dark green in colour are membrane-localized. The first pathway synthesizes phosphatidylethanolamine from ethanolamine via the Kennedy pathway. First, the cytosol-localized enzyme choline/ethanolamine kinase catalyzes the conversion of choline into phosphocholine. Second, choline-phosphate cytidylyltransferase, localized to the endoplasmic reticulum membrane, catalyzes the conversion of phosphocholine to CDP-choline. Last, choline/ethanolaminephosphotransferase catalyzes phosphatidylcholine biosynthesis from CDP-choline. It requires either magnesium or manganese ions as cofactors. Phosphatidylethanolamine is also synthesized from phosphatidylserine at the mitochondrial inner membrane by phosphatidylserine decarboxylase. Phosphatidylserine, itself, is synthesized using a base-exchange reaction with phosphatidylcholine. This reaction is catalyzed by phosphatidylserine synthase which is located in the endoplasmic reticulum membrane.

Reactions among these elements
1. Ethanolamine + Adenosine triphosphate => O-Phosphoethanolamine + Adenosine diphosphate + Hydrogen Ion; catalysed by Choline/ethanolamine kinase (CHKA)
2. Cytidine triphosphate + O-Phosphoethanolamine => Pyrophosphate + CDP-ethanolamine; catalysed by Ethanolamine-phosphate cytidylyltransferase (PCYT2)

Proteins
Choline/ethanolamine kinase (CHKB, Q9Y259); Ethanolamine-phosphate cytidylyltransferase (PCYT2, Q99447); PhosphatidylSerine SYnthase; Choline/EthanolaminePhosphoTransferase

Genes in the diagram
CHKA, PTDSS1, PISD, CEPT1

Metabolites
Adenosine diphosphate; Adenosine triphosphate; Carbon dioxide; CDP-ethanolamine; Choline; Cytidine monophosphate; Cytidine triphosphate; Ethanolamine; Hydrogen Ion; L-Serine; O-Phosphoethanolamine; Phosphatidylcholine; Pyrophosphate

References
PMID 22791820, PMID 10893425, PMID 19915674, PMID 1618328, PMID 16554811, PMID 15489334, PMID 9083101, PMID 14702039